# Cardiolipin Biosynthesis CL(16:0/16:0/i-20:0/i-22:0) (SMP0664105)

Organism: Rattus norvegicus
Category: Metabolite Pathway / Metabolic
Propagated by homology from SMP0223590

## Summary
Cardiolipin (CL) is an important component of the inner mitochondrial membrane where it constitutes about 20% of the total lipid composition. It is essential for the optimal function of numerous enzymes that are involved in mitochondrial energy metabolism (Wikipedia). Cardiolipin biosynthesis occurs mainly in the mitochondria, but there also exists an alternative synthesis route for CDP-diacylglycerol that takes place in the endoplasmic reticulum. This second route may supplement this pathway. All membrane-localized enzymes are coloured dark green in the image. First, dihydroxyacetone phosphate (or glycerone phosphate) from glycolysis is used by the cytosolic enzyme glycerol-3-phosphate dehydrogenase [NAD(+)] to synthesize sn-glycerol 3-phosphate. Second, the mitochondrial outer membrane enzyme glycerol-3-phosphate acyltransferase esterifies an acyl-group to the sn-1 position of sn-glycerol 3-phosphate to form 1-acyl-sn-glycerol 3-phosphate (lysophosphatidic acid or LPA). Third, the enzyme 1-acyl-sn-glycerol-3-phosphate acyltransferase converts LPA into phosphatidic acid (PA or 1,2-diacyl-sn-glycerol 3-phosphate) by esterifying an acyl-group to the sn-2 position of the glycerol backbone. PA is then transferred to the inner mitochondrial membrane to continue cardiolipin synthesis. Fourth, magnesium-dependent phosphatidate cytidylyltransferase catalyzes the conversion of PA into CDP-diacylglycerol. Fifth, CDP-diacylglycerol--glycerol-3-phosphate 3-phosphatidyltransferase synthesizes phosphatidylglycerophosphate (PGP). Sixth, phosphatidylglycerophosphatase and protein-tyrosine phosphatase dephosphorylates PGP to form phosphatidylglycerol (PG). Last, cardiolipin synthase catalyzes the synthesis of cardiolipin by transferring a phosphatidyl group from a second CDP-diacylglycerol to PG. It requires a divalent metal cation cofactor.

## References
PMID 15057822, PMID 22673903, PMID 15489334, PMID 15632090